Metabolic pathways - Natrinema longum (part 3 of 5)
KEGG pathway hlo01100
Organism: Natrinema longum (Prokaryotes > Archaea > Methanobacteriota > Natrinema)
Genes are placed on KEGG's reference pathway by orthology. The organism may not use every step.

Cobalamin biosynthesis, aerobic, uroporphyrinogen III => precorrin 2 => cobyrinate a,c-diamide (module M00925, partly present):
5) Precorrin 4 <=> Precorrin 5. S-Adenosyl-L-methionine + Precorrin 4 <=> S-Adenosyl-L-homocysteine + Precorrin 5 (R05181, EC 2.1.1.133). Catalysed by precorrin-4/cobalt-precorrin-4 C11-methyltransferase: J0X27_16590.
6) Precorrin 5 <=> Precorrin 6X. Reaction R05219. No gene is listed for this step.
7) Precorrin 6X <=> Precorrin 6Y. Reaction R05150. No gene is listed for this step.
8) Precorrin 6Y <=> Precorrin 8X. Reaction R05149. No gene is listed for this step.
9) Precorrin 8X <=> Hydrogenobyrinate (R05177, EC 5.4.99.61). Catalysed by precorrin-8X/cobalt-precorrin-8 methylmutase: J0X27_02375.
10) Hydrogenobyrinate <=> Hydrogenobyrinate a,c diamide. Hydrogenobyrinate + 2 L-Glutamine + 2 ATP + 2 H2O <=> Hydrogenobyrinate a,c diamide + 2 Orthophosphate + 2 L-Glutamate + 2 ADP (R05224, EC 6.3.5.9). Catalysed by cobyrinic acid a,c-diamide synthase: J0X27_03680.
11) Hydrogenobyrinate a,c diamide <=> Cob(II)yrinate a,c diamide. Hydrogenobyrinate a,c diamide + Cobalt ion + ATP + H2O <=> Cob(II)yrinate a,c diamide + Orthophosphate + ADP + H+ (R05227, EC 6.6.1.2). Catalysed by cobaltochelatase CobN: cobN (J0X27_02380).

Formaldehyde assimilation, serine pathway (module M00346, partly present):
1) Glycine <=> L-Serine. 5,10-Methylenetetrahydrofolate + Glycine + H2O <=> Tetrahydrofolate + L-Serine (R00945, EC 2.1.2.1). Catalysed by glycine hydroxymethyltransferase: J0X27_02700.
2) L-Serine <=> Hydroxypyruvate. L-Serine + Glyoxylate <=> Hydroxypyruvate + Glycine (R00588, EC 2.6.1.45). Catalysed by alanine-glyoxylate transaminase / serine-glyoxylate transaminase / serine-pyruvate transaminase: J0X27_00870.
3) Hydroxypyruvate <=> D-Glycerate. Reaction R01388. No gene is listed for this step.
4) D-Glycerate <=> 2-Phospho-D-glycerate. D-Glycerate + ATP <=> 2-Phospho-D-glycerate + ADP (R08572, EC 2.7.1.165). Catalysed by glycerate 2-kinase: J0X27_07320.
5) 2-Phospho-D-glycerate <=> Phosphoenolpyruvate. Reaction R00658 (eno), as in step 2 of module M00003.
6) Phosphoenolpyruvate <=> Oxaloacetate. Reaction R00345 (ppc), as in step 3 of module M00173.
7) Oxaloacetate <=> (S)-Malate. Reaction R00342 (J0X27_08955), as in step 10 of module M00009.
8) (S)-Malate <=> L-Malyl-CoA. Reaction R01256. No gene is listed for this step.
9) L-Malyl-CoA <=> Glyoxylate. Reaction R00473. No gene is listed for this step.
10) Glyoxylate <=> Glycine. Reaction R00588 (J0X27_00870), as in step 2 of module M00346.

Menaquinone biosynthesis, chorismate (+ polyprenyl-PP) => menaquinol (module M00116, partly present):
1) Chorismate <=> Isochorismate (R01717, EC 5.4.4.2). Catalysed by menaquinone-specific isochorismate synthase: J0X27_00495.
2) Isochorismate <=> 2-Succinyl-5-enolpyruvyl-6-hydroxy-3-cyclohexene-1-carboxylate. Isochorismate + 2-Oxoglutarate <=> 2-Succinyl-5-enolpyruvyl-6-hydroxy-3-cyclohexene-1-carboxylate + CO2 (R08165, EC 2.2.1.9). Catalysed by 2-succinyl-5-enolpyruvyl-6-hydroxy-3-cyclohexene-1-carboxylate synthase: menD (J0X27_00490).
3) 2-Succinyl-5-enolpyruvyl-6-hydroxy-3-cyclohexene-1-carboxylate <=> (1R,6R)-6-Hydroxy-2-succinylcyclohexa-2,4-diene-1-carboxylate. Reaction R08166. No gene is listed for this step.
4) (1R,6R)-6-Hydroxy-2-succinylcyclohexa-2,4-diene-1-carboxylate <=> 2-Succinylbenzoate. 2-Succinylbenzoate + H2O <=> (1R,6R)-6-Hydroxy-2-succinylcyclohexa-2,4-diene-1-carboxylate (R04031, EC 4.2.1.113). Catalysed by o-succinylbenzoate synthase: J0X27_00465.
5) 2-Succinylbenzoate <=> 2-Succinylbenzoyl-CoA. ATP + 2-Succinylbenzoate + CoA <=> AMP + Diphosphate + 2-Succinylbenzoyl-CoA (R04030, EC 6.2.1.26). Catalysed by o-succinylbenzoate---CoA ligase: J0X27_00460.
6) 2-Succinylbenzoyl-CoA <=> 1,4-Dihydroxy-2-naphthoyl-CoA. 2-Succinylbenzoyl-CoA <=> 1,4-Dihydroxy-2-naphthoyl-CoA + H2O (R07263, EC 4.1.3.36). Catalysed by naphthoate synthase: J0X27_00480.
7) 1,4-Dihydroxy-2-naphthoyl-CoA <=> 1,4-Dihydroxy-2-naphthoate. Reaction R07262. No gene is listed for this step.
8) 1,4-Dihydroxy-2-naphthoate + all-trans-Polyprenyl diphosphate <=> Demethylmenaquinol. all-trans-Polyprenyl diphosphate + 1,4-Dihydroxy-2-naphthoate <=> Demethylmenaquinol + Diphosphate + CO2 (R10757, EC 2.5.1.74). Catalysed by 1,4-dihydroxy-2-naphthoate polyprenyltransferase: J0X27_00470.
9) Demethylmenaquinol <=> Menaquinol. Reaction R09736. No gene is listed for this step.

Cobalamin biosynthesis, cobyrinate a,c-diamide => cobalamin (module M00122, partly present):
1) Cob(II)yrinate a,c diamide <=> Adenosyl cobyrinate a,c diamide. 2 ATP + 2 Cob(II)yrinate a,c diamide + [Reduced NADPH---hemoprotein reductase] <=> 2 Triphosphate + 2 Adenosyl cobyrinate a,c diamide + [Oxidized NADPH---hemoprotein reductase] (R12184, EC 2.5.1.17). Catalysed by cob(I)alamin adenosyltransferase: J0X27_00080; cob(I)alamin adenosyltransferase: J0X27_01700.
2) Adenosyl cobyrinate a,c diamide <=> Adenosyl cobyrinate hexaamide. Adenosyl cobyrinate a,c diamide + 4 L-Glutamine + 4 ATP + 4 H2O <=> Adenosyl cobyrinate hexaamide + 4 L-Glutamate + 4 Orthophosphate + 4 ADP (R05225, EC 6.3.5.10). Catalysed by adenosylcobyric acid synthase: J0X27_14490.
3) Adenosyl cobyrinate hexaamide <=> Adenosyl cobinamide. ATP + Adenosyl cobyrinate hexaamide + (R)-1-Aminopropan-2-ol <=> ADP + Orthophosphate + Adenosyl cobinamide (R07302, EC 6.3.1.10). Catalysed by adenosylcobinamide-phosphate synthase: cobD (J0X27_15030).
4) Adenosyl cobinamide <=> Adenosyl cobinamide phosphate. Reaction R05221 or R06558. No gene is listed for this step.
- Alternative to steps 3-4: Adenosyl cobyrinate hexaamide <=> Adenosyl cobinamide phosphate. Adenosyl cobyrinate hexaamide + D-1-Aminopropan-2-ol O-phosphate + ATP <=> Adenosyl cobinamide phosphate + ADP + Orthophosphate (R06529, EC 6.3.1.10). Catalysed by adenosylcobinamide-phosphate synthase: cobD.
5) Adenosyl cobinamide phosphate <=> Adenosine-GDP-cobinamide. Adenosyl cobinamide phosphate + GTP <=> Adenosine-GDP-cobinamide + Diphosphate (R05222, EC 2.7.7.62). Catalysed by adenosylcobinamide-phosphate guanylyltransferase: J0X27_15040.
6) New starting compound: Dimethylbenzimidazole <=> N1-(5-Phospho-alpha-D-ribosyl)-5,6-dimethylbenzimidazole. Reaction R04148. No gene is listed for this step.
7) N1-(5-Phospho-alpha-D-ribosyl)-5,6-dimethylbenzimidazole <=> alpha-Ribazole. Reaction R04594. No gene is listed for this step.
8) Adenosine-GDP-cobinamide + alpha-Ribazole <=> Cobamide coenzyme. Cobamide coenzyme + GMP <=> Adenosine-GDP-cobinamide + alpha-Ribazole (R05223, EC 2.7.8.26). Catalysed by adenosylcobinamide-GDP ribazoletransferase: cobS (J0X27_15035).

Shikimate pathway, phosphoenolpyruvate + erythrose-4P => chorismate (module M00022, partly present):
1) Phosphoenolpyruvate + D-Erythrose 4-phosphate <=> 2-Dehydro-3-deoxy-D-arabino-heptonate 7-phosphate. Reaction R01826. No gene is listed for this step.
2) 2-Dehydro-3-deoxy-D-arabino-heptonate 7-phosphate <=> 3-Dehydroquinate. Reaction R03083. No gene is listed for this step.
3) 3-Dehydroquinate <=> 3-Dehydroshikimate. 3-Dehydroquinate <=> 3-Dehydroshikimate + H2O (R03084, EC 4.2.1.10). Catalysed by 3-dehydroquinate dehydratase I: J0X27_10815.
4) 3-Dehydroshikimate <=> Shikimate. Shikimate + NADP+ <=> 3-Dehydroshikimate + NADPH + H+ (R02413, EC 1.1.1.25). Catalysed by shikimate dehydrogenase: J0X27_11335.
5) Shikimate <=> Shikimate 3-phosphate. ATP + Shikimate <=> ADP + Shikimate 3-phosphate (R02412, EC 2.7.1.71). Catalysed by shikimate kinase: J0X27_14240.
6) Shikimate 3-phosphate <=> 5-O-(1-Carboxyvinyl)-3-phosphoshikimate. Phosphoenolpyruvate + Shikimate 3-phosphate <=> Orthophosphate + 5-O-(1-Carboxyvinyl)-3-phosphoshikimate (R03460, EC 2.5.1.19). Catalysed by 3-phosphoshikimate 1-carboxyvinyltransferase: aroA (J0X27_16805).
7) 5-O-(1-Carboxyvinyl)-3-phosphoshikimate <=> Chorismate. 5-O-(1-Carboxyvinyl)-3-phosphoshikimate <=> Chorismate + Orthophosphate (R01714, EC 4.2.3.5). Catalysed by chorismate synthase: aroC (J0X27_15415).

De novo pyrimidine biosynthesis, glutamine (+ PRPP) => UMP (module M00051, partly present):
1) L-Glutamine <=> Carbamoyl phosphate. 2 ATP + L-Glutamine + HCO3- + H2O <=> 2 ADP + Orthophosphate + L-Glutamate + Carbamoyl phosphate (R00575, EC 6.3.5.5). Catalysed by carbamoyl-phosphate synthase large subunit: carB (J0X27_07095); carbamoyl-phosphate synthase small subunit: carA (J0X27_06585).
2) Carbamoyl phosphate <=> N-Carbamoyl-L-aspartate. Carbamoyl phosphate + L-Aspartate <=> Orthophosphate + N-Carbamoyl-L-aspartate (R01397, EC 2.1.3.2). Catalysed by aspartate carbamoyltransferase catalytic subunit: pyrB (J0X27_15675); aspartate carbamoyltransferase regulatory subunit: J0X27_15670.
3) N-Carbamoyl-L-aspartate <=> (S)-Dihydroorotate. Reaction R01993. No gene is listed for this step.
4) (S)-Dihydroorotate <=> Orotate. (S)-Dihydroorotate + Quinone <=> Orotate + Hydroquinone (R01868, EC 1.3.5.2). Catalysed by dihydroorotate dehydrogenase: J0X27_05870.
5) Orotate + 5-Phospho-alpha-D-ribose 1-diphosphate <=> Orotidine 5'-phosphate. Orotidine 5'-phosphate + Diphosphate <=> Orotate + 5-Phospho-alpha-D-ribose 1-diphosphate (R01870, EC 2.4.2.10). Catalysed by orotate phosphoribosyltransferase: J0X27_13485.
6) Orotidine 5'-phosphate <=> UMP. Orotidine 5'-phosphate <=> UMP + CO2 (R00965, EC 4.1.1.23). Catalysed by orotidine-5'-phosphate decarboxylase: pyrF (J0X27_04800).

NAD biosynthesis, aspartate => quinolinate => NAD (module M00115, partly present):
1) L-Aspartate <=> Iminoaspartate. L-Aspartate + Oxygen <=> Iminoaspartate + Hydrogen peroxide (R00481, EC 1.4.3.16). Catalysed by L-aspartate oxidase: J0X27_10465.
2) Iminoaspartate <=> Quinolinate. Quinolinate + 2 H2O + Orthophosphate <=> Iminoaspartate + Glycerone phosphate (R04292, EC 2.5.1.72). Catalysed by quinolinate synthase: nadA (J0X27_10460).
3) Quinolinate <=> Nicotinate D-ribonucleotide. Nicotinate D-ribonucleotide + Diphosphate + CO2 <=> Quinolinate + 5-Phospho-alpha-D-ribose 1-diphosphate (R03348, EC 2.4.2.19). Catalysed by nicotinate-nucleotide pyrophosphorylase (carboxylating): nadC (J0X27_10470).
4) Nicotinate D-ribonucleotide <=> Deamino-NAD+. ATP + Nicotinate D-ribonucleotide <=> Diphosphate + Deamino-NAD+ (R03005, EC 2.7.7.1). Catalysed by nicotinamide-nucleotide adenylyltransferase: J0X27_07345.
5) Deamino-NAD+ <=> NAD+. ATP + Deamino-NAD+ + Ammonia <=> AMP + Diphosphate + NAD+ (R00189, EC 6.3.1.5). Catalysed by NAD+ synthase: nadE (J0X27_02490), J0X27_10370, J0X27_12485.

Denitrification, nitrate => nitrogen (module M00529, partly present):
1) Nitrate <=> Nitrite. Reaction R00798 (J0X27_07715), as in step 1 of module M00531.
2) Nitrite <=> Nitric oxide. Nitric oxide + H2O + Ferricytochrome c <=> Nitrite + Ferrocytochrome c + H+ (R00783, EC 1.7.2.1). Catalysed by nitrite reductase (NO-forming): nirK (J0X27_00375), nirK (J0X27_13160); nitrite reductase (NO-forming) / hydroxylamine reductase: J0X27_15610. Alternatively: Nitric oxide + H2O + Oxidized azurin <=> Nitrite + Reduced azurin + H+ (R00785, EC 1.7.2.1). Catalysed by nitrite reductase (NO-forming): nirK; nitrite reductase (NO-forming) / hydroxylamine reductase: J0X27_15610.
3) Nitric oxide <=> Nitrous oxide. 2 Nitric oxide + 2 Ferrocytochrome c + 2 H+ <=> Nitrous oxide + 2 Ferricytochrome c + H2O (R00294, EC 1.7.2.5). Catalysed by nitric oxide reductase subunit B: J0X27_08740.
4) Nitrous oxide <=> Nitrogen. Nitrogen + 2 Ferricytochrome c + H2O <=> Nitrous oxide + 2 Ferrocytochrome c + 2 H+ (R02804, EC 1.7.2.4). Catalysed by nitrous-oxide reductase: J0X27_10520.

Riboflavin biosynthesis, fungi, GTP => riboflavin/FMN/FAD (module M00911, partly present):
1) GTP <=> 2,5-Diamino-6-(5-phospho-D-ribosylamino)pyrimidin-4(3H)-one. Reaction R00425. No gene is listed for this step.
2) 2,5-Diamino-6-(5-phospho-D-ribosylamino)pyrimidin-4(3H)-one => 2,5-Diamino-6-(5-phospho-D-ribitylamino)pyrimidin-4(3H)-one. 2,5-Diamino-6-(5-phospho-D-ribosylamino)pyrimidin-4(3H)-one + NADH + H+ <=> 2,5-Diamino-6-(5-phospho-D-ribitylamino)pyrimidin-4(3H)-one + NAD+ (R09375, EC 1.1.1.302). Catalysed by 2,5-diamino-6-(ribosylamino)-4(3H)-pyrimidinone 5'-phosphate reductase: J0X27_01730. Alternatively: 2,5-Diamino-6-(5-phospho-D-ribosylamino)pyrimidin-4(3H)-one + NADPH + H+ <=> 2,5-Diamino-6-(5-phospho-D-ribitylamino)pyrimidin-4(3H)-one + NADP+ (R09376, EC 1.1.1.302). Catalysed by 2,5-diamino-6-(ribosylamino)-4(3H)-pyrimidinone 5'-phosphate reductase: J0X27_01730.
3) 2,5-Diamino-6-(5-phospho-D-ribitylamino)pyrimidin-4(3H)-one <=> 5-Amino-6-(5'-phospho-D-ribitylamino)uracil. Reaction R09377. No gene is listed for this step.
4) 5-Amino-6-(5'-phospho-D-ribitylamino)uracil <=> 5-Amino-6-(1-D-ribitylamino)uracil. Reaction R07280. No gene is listed for this step.
5) New starting compound: D-Ribulose 5-phosphate <=> L-3,4-Dihydroxybutan-2-one 4-phosphate. D-Ribulose 5-phosphate <=> L-3,4-Dihydroxybutan-2-one 4-phosphate + Formate (R07281, EC 4.1.99.12). Catalysed by 3,4-dihydroxy 2-butanone 4-phosphate synthase: ribB (J0X27_11385).
6) 5-Amino-6-(1-D-ribitylamino)uracil + L-3,4-Dihydroxybutan-2-one 4-phosphate <=> 6,7-Dimethyl-8-(D-ribityl)lumazine. 5-Amino-6-(1-D-ribitylamino)uracil + L-3,4-Dihydroxybutan-2-one 4-phosphate <=> 6,7-Dimethyl-8-(D-ribityl)lumazine + 2 H2O + Orthophosphate (R04457, EC 2.5.1.78). Catalysed by 6,7-dimethyl-8-ribityllumazine synthase: J0X27_03500.
7) 6,7-Dimethyl-8-(D-ribityl)lumazine <=> Riboflavin. 2 6,7-Dimethyl-8-(D-ribityl)lumazine <=> Riboflavin + 5-Amino-6-(1-D-ribitylamino)uracil (R00066, EC 2.5.1.9). Catalysed by riboflavin synthase: J0X27_06820.
8) Riboflavin <=> FMN. Reaction R00549. No gene is listed for this step.
9) FMN <=> FAD. ATP + FMN <=> Diphosphate + FAD (R00161, EC 2.7.7.2). Catalysed by FAD synthetase: J0X27_09245, J0X27_17595.

Methylcitrate cycle (module M00982, partly present):
1) Oxaloacetate + Propanoyl-CoA <=> 2-Methylcitrate. 2-Methylcitrate + CoA <=> Propanoyl-CoA + Oxaloacetate + H2O (R00931, EC 2.3.3.5). Catalysed by 2-methylcitrate synthase: J0X27_13705.
2) 2-Methylcitrate <=> 2-Methyl-trans-aconitate. Reaction R11263. No gene is listed for this step.
3) 2-Methyl-trans-aconitate <=> (Z)-But-2-ene-1,2,3-tricarboxylate. Reaction R11264. No gene is listed for this step.
4) (Z)-But-2-ene-1,2,3-tricarboxylate <=> (2S,3R)-3-Hydroxybutane-1,2,3-tricarboxylate. (2S,3R)-3-Hydroxybutane-1,2,3-tricarboxylate <=> (Z)-But-2-ene-1,2,3-tricarboxylate + H2O (R04425, EC 4.2.1.99). Catalysed by aconitate hydratase A / 2-methylisocitrate dehydratase: acnA, J0X27_05435.
5) (2S,3R)-3-Hydroxybutane-1,2,3-tricarboxylate <=> Succinate. Reaction R00409. No gene is listed for this step.
6) Succinate <=> Fumarate. Reaction R02164 (J0X27_03740, J0X27_16195, J0X27_03735, sdhC, J0X27_03730), as in step 8 of module M00009.
7) Fumarate <=> (S)-Malate. Reaction R01082 (J0X27_00660), as in step 9 of module M00009.
8) (S)-Malate <=> Oxaloacetate. Reaction R00342 (J0X27_08955), as in step 10 of module M00009.

Lysine biosynthesis, mediated by LysW, 2-aminoadipate => lysine (module M00031, partly present):
1) L-2-Aminoadipate <=> LysW-gamma-L-alpha-aminoadipate. Reaction R09775. No gene is listed for this step.
2) LysW-gamma-L-alpha-aminoadipate <=> LysW-gamma-L-alpha-aminoadipyl 6-phosphate. LysW-gamma-L-alpha-aminoadipate + ATP <=> LysW-gamma-L-alpha-aminoadipyl 6-phosphate + ADP (R09776, EC 2.7.2.17). Catalysed by [amino group carrier protein]-L-2-aminoadipate/L-glutamate 6-kinase: J0X27_11120.
3) LysW-gamma-L-alpha-aminoadipyl 6-phosphate <=> LysW-gamma-L-alpha-aminoadipate 6-semialdehyde. LysW-gamma-L-alpha-aminoadipyl 6-phosphate + NADPH + H+ <=> LysW-gamma-L-alpha-aminoadipate 6-semialdehyde + NADP+ + Orthophosphate (R09777, EC 1.2.1.103). Catalysed by [amino group carrier protein]-6-phospho-L-2-aminoadipate/5-phospho-L-glutamate reductase: J0X27_11125.
4) LysW-gamma-L-alpha-aminoadipate 6-semialdehyde <=> LysW-gamma-L-lysine. LysW-gamma-L-alpha-aminoadipate 6-semialdehyde + L-Glutamate <=> LysW-gamma-L-lysine + 2-Oxoglutarate (R09778, EC 2.6.1.118). Catalysed by [amino-group carrier protein]-gamma-(L-lysyl/L-ornithyl)-L-glutamate aminotransferase: J0X27_11115.
5) LysW-gamma-L-lysine <=> L-Lysine. LysW-gamma-L-lysine + H2O <=> L-Lysine + alpha-Aminoadipate carrier protein LysW (R09779, EC 3.5.1.130). Catalysed by [amino group carrier protein]-lysine/ornithine hydrolase: J0X27_11110.

Guanine ribonucleotide biosynthesis, IMP => GDP,GTP (module M00050, partly present):
1) IMP <=> Xanthosine 5'-phosphate. IMP + NAD+ + H2O <=> Xanthosine 5'-phosphate + NADH + H+ (R01130, EC 1.1.1.205). Catalysed by IMP dehydrogenase: guaB (J0X27_01435), J0X27_13635.
2) Xanthosine 5'-phosphate <=> GMP. ATP + Xanthosine 5'-phosphate + Ammonia <=> AMP + Diphosphate + GMP (R01230, EC 6.3.5.2). Catalysed by GMP synthase (glutamine-hydrolysing): J0X27_02520, J0X27_05985, guaA (J0X27_06685). Alternatively: ATP + Xanthosine 5'-phosphate + L-Glutamine + H2O <=> AMP + Diphosphate + GMP + L-Glutamate (R01231, EC 6.3.5.2). Catalysed by GMP synthase (glutamine-hydrolysing): J0X27_02520, J0X27_05985, guaA.
3) GMP <=> GDP. Reaction R00332. No gene is listed for this step.
4) GDP <=> GTP. ATP + GDP <=> ADP + GTP (R00330, EC 2.7.4.6). Catalysed by nucleoside-diphosphate kinase: ndk.

Phenylalanine biosynthesis, chorismate => phenylpyruvate => phenylalanine (module M00024, partly present):
1) Chorismate <=> Prephenate (R01715, EC 5.4.99.5). Catalysed by chorismate mutase: J0X27_14245.
2) Prephenate <=> Phenylpyruvate. Prephenate <=> Phenylpyruvate + H2O + CO2 (R01373, EC 4.2.1.51). Catalysed by prephenate dehydratase: pheA (J0X27_10000).
3) Phenylpyruvate <=> L-Phenylalanine. L-Phenylalanine + 2-Oxoglutarate <=> Phenylpyruvate + L-Glutamate (R00694, EC 2.6.1.1, 2.6.1.9). Catalysed by aspartate aminotransferase: J0X27_01190, J0X27_03505; histidinol-phosphate aminotransferase: J0X27_01600.

Tyrosine biosynthesis, chorismate => HPP => tyrosine (module M00025, partly present):
1) Chorismate <=> Prephenate. Reaction R01715 (J0X27_14245), as in step 1 of module M00024.
2) Prephenate <=> 3-(4-Hydroxyphenyl)pyruvate. Prephenate + NAD+ <=> 3-(4-Hydroxyphenyl)pyruvate + CO2 + NADH + H+ (R01728, EC 1.3.1.12). Catalysed by prephenate dehydrogenase: J0X27_03240.
3) 3-(4-Hydroxyphenyl)pyruvate <=> L-Tyrosine. L-Tyrosine + 2-Oxoglutarate <=> 3-(4-Hydroxyphenyl)pyruvate + L-Glutamate (R00734, EC 2.6.1.1, 2.6.1.9). Catalysed by aspartate aminotransferase: J0X27_01190, J0X27_03505; histidinol-phosphate aminotransferase: J0X27_01600.

GABA (gamma-Aminobutyrate) shunt (module M00027, partly present):
1) L-Glutamate <=> 4-Aminobutanoate. Reaction R00261. No gene is listed for this step.
2) 4-Aminobutanoate <=> Succinate semialdehyde. 4-Aminobutanoate + 2-Oxoglutarate <=> Succinate semialdehyde + L-Glutamate (R01648, EC 2.6.1.19). Catalysed by 4-aminobutyrate aminotransferase: J0X27_13540.
3) Succinate semialdehyde <=> Succinate. Succinate semialdehyde + NAD+ + H2O <=> Succinate + NADH + H+ (R00713, EC 1.2.1.16). Catalysed by succinate-semialdehyde dehydrogenase / glutarate-semialdehyde dehydrogenase: J0X27_08715, J0X27_16440. Alternatively: Succinate semialdehyde + NADP+ + H2O <=> Succinate + NADPH + H+ (R00714, EC 1.2.1.16, 1.2.1.79). Catalysed by succinate-semialdehyde dehydrogenase / glutarate-semialdehyde dehydrogenase: J0X27_08715, J0X27_16440.

Polyamine biosynthesis, arginine => agmatine => putrescine => spermidine (module M00133, partly present):
1) L-Arginine <=> Agmatine. L-Arginine <=> Agmatine + CO2 (R00566, EC 4.1.1.19). Catalysed by arginine decarboxylase: J0X27_06365.
2) Agmatine <=> Putrescine. Agmatine + H2O <=> Putrescine + Urea (R01157, EC 3.5.3.11). Catalysed by agmatinase: speB (J0X27_05580).
3) New starting compound: S-Adenosyl-L-methionine <=> S-Adenosylmethioninamine. Reaction R00178. No gene is listed for this step.
4) S-Adenosylmethioninamine + Putrescine <=> Spermidine. S-Adenosylmethioninamine + Putrescine <=> 5'-Methylthioadenosine + Spermidine (R01920, EC 2.5.1.16). Catalysed by spermidine synthase: J0X27_07650.

C1-unit interconversion, prokaryotes (module M00140, partly present):
1) Tetrahydrofolate <=> 5,10-Methylenetetrahydrofolate. Reaction R00945 (J0X27_02700), as in step 1 of module M00346.
2) 5,10-Methylenetetrahydrofolate <=> 5,10-Methenyltetrahydrofolate. 5,10-Methylenetetrahydrofolate + NADP+ <=> 5,10-Methenyltetrahydrofolate + NADPH (R01220, EC 1.5.1.5). Catalysed by methylenetetrahydrofolate dehydrogenase (NADP+) / methenyltetrahydrofolate cyclohydrolase: folD (J0X27_02690).
3) 5,10-Methenyltetrahydrofolate <=> 10-Formyltetrahydrofolate. 5,10-Methenyltetrahydrofolate + H2O <=> 10-Formyltetrahydrofolate + H+ (R01655, EC 3.5.4.9). Catalysed by methylenetetrahydrofolate dehydrogenase (NADP+) / methenyltetrahydrofolate cyclohydrolase: folD.
4) 10-Formyltetrahydrofolate <=> Tetrahydrofolate. Reaction R00943. No gene is listed for this step.

Pentose phosphate pathway, oxidative phase, glucose-6P => ribulose-5P (module M00006, partly present):
1) beta-D-Glucose 6-phosphate <=> D-Glucono-1,5-lactone 6-phosphate. beta-D-Glucose 6-phosphate + NAD+ <=> D-Glucono-1,5-lactone 6-phosphate + NADH + H+ (R10907, EC 1.1.1.388). Catalysed by NAD+ dependent glucose-6-phosphate dehydrogenase: J0X27_16360.
2) D-Glucono-1,5-lactone 6-phosphate <=> 6-Phospho-D-gluconate. Reaction R02035. No gene is listed for this step.
3) 6-Phospho-D-gluconate <=> D-Ribulose 5-phosphate. 6-Phospho-D-gluconate + NADP+ <=> D-Ribulose 5-phosphate + CO2 + NADPH + H+ (R01528, EC 1.1.1.44). Catalysed by 6-phosphogluconate dehydrogenase: gnd (J0X27_11960). Alternatively: 6-Phospho-D-gluconate + NAD+ <=> D-Ribulose 5-phosphate + CO2 + NADH + H+ (R10221, EC 1.1.1.343). Catalysed by 6-phosphogluconate dehydrogenase: gnd.

Proline metabolism (module M00972, partly present):
1) L-Ornithine <=> L-Glutamate 5-semialdehyde. Reaction R00667. No gene is listed for this step.
2) L-Glutamate 5-semialdehyde <=> (S)-1-Pyrroline-5-carboxylate. L-Glutamate 5-semialdehyde <=> (S)-1-Pyrroline-5-carboxylate + H2O (R03314). Non-enzymatic.
3) (S)-1-Pyrroline-5-carboxylate <=> L-Proline. L-Proline + NAD+ <=> (S)-1-Pyrroline-5-carboxylate + NADH + H+ (R01248, EC 1.5.1.2). Catalysed by pyrroline-5-carboxylate reductase: proC. Alternatively: Reaction R01251 (proC), as in step 4 of module M00015.
4) L-Proline <=> (S)-1-Pyrroline-5-carboxylate. L-Proline + Quinone <=> (S)-1-Pyrroline-5-carboxylate + Hydroquinone (R01253, EC 1.5.5.2). Catalysed by proline dehydrogenase: J0X27_08335.

UDP-GalNAc biosynthesis, Fru-6P => UDP-GalNAc (module M01002, partly present):
1) D-Fructose 6-phosphate <=> D-Glucosamine 6-phosphate. Reaction R00768 (glmS), as in step 1 of module M00909.
2) D-Glucosamine 6-phosphate <=> D-Galactosamine 6-phosphate. Reaction R12220. No gene is listed for this step.
3) D-Galactosamine 6-phosphate <=> alpha-D-Galactosamine 1-phosphate. Reaction R12221. No gene is listed for this step.
4) alpha-D-Galactosamine 1-phosphate <=> N-Acetyl-alpha-D-galactosamine 1-phosphate. Acetyl-CoA + alpha-D-Galactosamine 1-phosphate <=> CoA + N-Acetyl-alpha-D-galactosamine 1-phosphate (R12242, EC 2.3.1.276). Catalysed by UDP-N-acetylglucosamine diphosphorylase / glucose-1-phosphate thymidylyltransferase / UDP-N-acetylgalactosamine diphosphorylase / glucosamine-1-phosphate N-acetyltransferase / galactosamine-1-phosphate N-acetyltransferase: J0X27_15140.
5) N-Acetyl-alpha-D-galactosamine 1-phosphate <=> UDP-N-acetyl-D-galactosamine. UTP + N-Acetyl-alpha-D-galactosamine 1-phosphate <=> Diphosphate + UDP-N-acetyl-D-galactosamine (R10183, EC 2.7.7.83). Catalysed by UDP-N-acetylglucosamine diphosphorylase / glucose-1-phosphate thymidylyltransferase / UDP-N-acetylgalactosamine diphosphorylase / glucosamine-1-phosphate N-acetyltransferase / galactosamine-1-phosphate N-acetyltransferase: J0X27_15140.

Serine biosynthesis, glycerate-3P => serine (module M00020, partly present):
1) 3-Phospho-D-glycerate <=> 3-Phosphonooxypyruvate. 3-Phospho-D-glycerate + NAD+ <=> 3-Phosphonooxypyruvate + NADH + H+ (R01513, EC 1.1.1.95). Catalysed by D-3-phosphoglycerate dehydrogenase / 2-oxoglutarate reductase: J0X27_09605.
2) 3-Phosphonooxypyruvate <=> O-Phospho-L-serine. Reaction R04173. No gene is listed for this step.
3) O-Phospho-L-serine <=> L-Serine. O-Phospho-L-serine + H2O <=> L-Serine + Orthophosphate (R00582, EC 3.1.3.3). Catalysed by phosphoserine phosphatase: serB (J0X27_09620).

Methionine degradation (module M00035, partly present):
1) L-Methionine <=> S-Adenosyl-L-methionine. Orthophosphate + Diphosphate + S-Adenosyl-L-methionine <=> ATP + L-Methionine + H2O (R00177, EC 2.5.1.6). Catalysed by S-adenosylmethionine synthetase: J0X27_15700.
2) S-Adenosyl-L-methionine <=> S-Adenosyl-L-homocysteine. Reaction R04858. No gene is listed for this step.
3) S-Adenosyl-L-homocysteine <=> L-Homocysteine. S-Adenosyl-L-homocysteine + H2O <=> Adenosine + L-Homocysteine (R00192, EC 3.13.2.1). Catalysed by adenosylhomocysteinase: J0X27_09830.
4) L-Serine + L-Homocysteine <=> L-Cystathionine. Reaction R01290. No gene is listed for this step.

Lipoic acid biosynthesis, plants and bacteria, octanoyl-ACP => dihydrolipoyl-E2/H (module M00881, partly present):
1) Octanoyl-[acp] <=> [Lipoyl-carrier protein E2]-N6-octanoyl-L-lysine. Reaction R12427. No gene is listed for this step.
2) [Lipoyl-carrier protein E2]-N6-octanoyl-L-lysine <=> Enzyme N6-(dihydrolipoyl)lysine. [Lipoyl-carrier protein E2]-N6-octanoyl-L-lysine + [Fe-S] cluster scaffold protein carrying a [4Fe-4S]2+ cluster + 2 S-Adenosyl-L-methionine + 2 Reduced [2Fe-2S] ferredoxin + 8 H+ <=> Enzyme N6-(dihydrolipoyl)lysine + [Fe-S] cluster scaffold protein + 2 Hydrogen sulfide + 4 Fe2+ + 2 L-Methionine + 2 5'-Deoxyadenosine + 2 Oxidized [2Fe-2S] ferredoxin (R12423, EC 2.8.1.8). Catalysed by lipoyl synthase: lipA (J0X27_07925).
3) From the substrate of step 1: Octanoyl-[acp] <=> [Glycine cleavage system H]-N6-octanoyl-L-lysine. Reaction R12428. No gene is listed for this step.
4) [Glycine cleavage system H]-N6-octanoyl-L-lysine <=> Dihydrolipoylprotein. [Glycine cleavage system H]-N6-octanoyl-L-lysine + [Fe-S] cluster scaffold protein carrying a [4Fe-4S]2+ cluster + 2 S-Adenosyl-L-methionine + 2 Reduced [2Fe-2S] ferredoxin + 8 H+ <=> Dihydrolipoylprotein + [Fe-S] cluster scaffold protein + 2 Hydrogen sulfide + 4 Fe2+ + 2 L-Methionine + 2 5'-Deoxyadenosine + 2 Oxidized [2Fe-2S] ferredoxin (R12424, EC 2.8.1.8). Catalysed by lipoyl synthase: lipA.

GDP-Man biosynthesis, Man => GDP-Man (module M01015, partly present):
1) D-Mannose <=> D-Mannose 6-phosphate. Reaction R01326. No gene is listed for this step.
2) D-Mannose 6-phosphate <=> D-Mannose 1-phosphate (R01818, EC 5.4.2.8). Catalysed by phosphomannomutase / phosphoglucomutase: glmM (J0X27_09565).
3) D-Mannose 1-phosphate <=> GDP-mannose. GTP + D-Mannose 1-phosphate <=> Diphosphate + GDP-mannose (R00885, EC 2.7.7.13). Catalysed by mannose-1-phosphate guanylyltransferase: J0X27_16145.

Zeaxanthin biosynthesis, lycopene => beta-carotene => zeaxanthin (module M01045, partly present):
1) Lycopene <=> gamma-Carotene (R05341, EC 5.5.1.19). Catalysed by lycopene beta-cyclase: J0X27_12465.
2) gamma-Carotene <=> beta-Carotene (R03824, EC 5.5.1.19). Catalysed by lycopene beta-cyclase: J0X27_12465.
3) beta-Carotene => beta-Cryptoxanthin. Reaction R07558. No gene is listed for this step.
4) beta-Cryptoxanthin => Zeaxanthin. Reaction R07559. No gene is listed for this step.

Further reactions:
- Acetoacetyl-[acp] <=> (3R)-3-Hydroxybutanoyl-[acyl-carrier protein]. (3R)-3-Hydroxybutanoyl-[acyl-carrier protein] + NADP+ <=> Acetoacetyl-[acp] + NADPH + H+ (R04533, EC 1.1.1.100). Catalysed by 3-oxoacyl-[acyl-carrier protein] reductase: J0X27_01885, J0X27_06540, J0X27_08230, J0X27_13270, J0X27_16575, J0X27_17190.
- 3-Oxohexanoyl-[acp] <=> (3R)-3-Hydroxyhexanoyl-[acyl-carrier protein]. (3R)-3-Hydroxyhexanoyl-[acyl-carrier protein] + NADP+ <=> 3-Oxohexanoyl-[acp] + NADPH + H+ (R04953, EC 1.1.1.100). Catalysed by 3-oxoacyl-[acyl-carrier protein] reductase: J0X27_01885, J0X27_06540, J0X27_08230, J0X27_13270, J0X27_16575, J0X27_17190.
- 3-Oxooctanoyl-[acp] <=> (3R)-3-Hydroxyoctanoyl-[acyl-carrier protein]. (3R)-3-Hydroxyoctanoyl-[acyl-carrier protein] + NADP+ <=> 3-Oxooctanoyl-[acp] + NADPH + H+ (R04536, EC 1.1.1.100). Catalysed by 3-oxoacyl-[acyl-carrier protein] reductase: J0X27_01885, J0X27_06540, J0X27_08230, J0X27_13270, J0X27_16575, J0X27_17190.
- 3-Oxodecanoyl-[acp] <=> (3R)-3-Hydroxydecanoyl-[acyl-carrier protein]. (3R)-3-Hydroxydecanoyl-[acyl-carrier protein] + NADP+ <=> 3-Oxodecanoyl-[acp] + NADPH (R04534, EC 1.1.1.100). Catalysed by 3-oxoacyl-[acyl-carrier protein] reductase: J0X27_01885, J0X27_06540, J0X27_08230, J0X27_13270, J0X27_16575, J0X27_17190.
- 3-Oxododecanoyl-[acp] <=> (3R)-3-Hydroxydodecanoyl-[acyl-carrier protein]. (3R)-3-Hydroxydodecanoyl-[acyl-carrier protein] + NADP+ <=> 3-Oxododecanoyl-[acp] + NADPH + H+ (R04964, EC 1.1.1.100). Catalysed by 3-oxoacyl-[acyl-carrier protein] reductase: J0X27_01885, J0X27_06540, J0X27_08230, J0X27_13270, J0X27_16575, J0X27_17190.
- 3-Oxotetradecanoyl-[acp] <=> (3R)-3-Hydroxytetradecanoyl-[acyl-carrier protein]. (3R)-3-Hydroxytetradecanoyl-[acyl-carrier protein] + NADP+ <=> 3-Oxotetradecanoyl-[acp] + NADPH + H+ (R04566, EC 1.1.1.100). Catalysed by 3-oxoacyl-[acyl-carrier protein] reductase: J0X27_01885, J0X27_06540, J0X27_08230, J0X27_13270, J0X27_16575, J0X27_17190.
- 3-Oxohexadecanoyl-[acp] <=> (3R)-3-Hydroxypalmitoyl-[acyl-carrier protein]. (3R)-3-Hydroxypalmitoyl-[acyl-carrier protein] + NADP+ <=> 3-Oxohexadecanoyl-[acp] + NADPH + H+ (R04543, EC 1.1.1.100). Catalysed by 3-oxoacyl-[acyl-carrier protein] reductase: J0X27_01885, J0X27_06540, J0X27_08230, J0X27_13270, J0X27_16575, J0X27_17190.
- (25R)-3alpha,7alpha,12alpha-Trihydroxy-5beta-cholestan-26-oyl-CoA <=> (25S)-3alpha,7alpha,12alpha-Trihydroxy-5beta-cholestan-26-oyl-CoA (R08734, EC 5.1.99.4). Catalysed by alpha-methylacyl-CoA racemase: J0X27_08150.
- (25R)-3alpha,7alpha-Dihydroxy-5beta-cholestanoyl-CoA <=> (25S)-3alpha,7alpha-Dihydroxy-5beta-cholestanoyl-CoA (R08739, EC 5.1.99.4). Catalysed by alpha-methylacyl-CoA racemase: J0X27_08150.
- Acetyl-CoA <=> Malonyl-CoA. ATP + Acetyl-CoA + HCO3- <=> ADP + Orthophosphate + Malonyl-CoA (R00742, EC 6.4.1.2). Catalysed by acetyl-CoA/propionyl-CoA/long-chain acyl-CoA carboxylase, biotin carboxylase, biotin carboxyl carrier protein: J0X27_02840; acetyl-CoA/propionyl-CoA carboxylase carboxyl transferase subunit: J0X27_02860; acetyl-CoA/propionyl-CoA carboxylase, PccX subunit: J0X27_02855.
- trans,trans-Farnesyl diphosphate <=> Presqualene diphosphate. 2 trans,trans-Farnesyl diphosphate <=> Diphosphate + Presqualene diphosphate (R00702, EC 2.5.1.21). Catalysed by farnesyl-diphosphate farnesyltransferase: J0X27_16985.
- Presqualene diphosphate <=> Squalene. Presqualene diphosphate + NADPH + H+ <=> Diphosphate + Squalene + NADP+ (R02872, EC 2.5.1.21). Catalysed by farnesyl-diphosphate farnesyltransferase: J0X27_16985.
- Catechol <=> 2-Hydroxymuconate semialdehyde. Catechol + Oxygen <=> 2-Hydroxymuconate semialdehyde (R00816, EC 1.13.11.2). Catalysed by catechol 2,3-dioxygenase: J0X27_00010.
- 4-Methylcatechol <=> 2-Hydroxy-5-methyl-cis,cis-muconic semialdehyde. 4-Methylcatechol + Oxygen <=> 2-Hydroxy-5-methyl-cis,cis-muconic semialdehyde (R05295, EC 1.13.11.2). Catalysed by catechol 2,3-dioxygenase: J0X27_00010.
- 3-Oxo-OPC8-CoA <=> OPC6-CoA. OPC6-CoA + Acetyl-CoA <=> CoA + 3-Oxo-OPC8-CoA (R07891, EC 2.3.1.16). Catalysed by acetyl-CoA acyltransferase: J0X27_08065, J0X27_08175, J0X27_08390, J0X27_16800.
- 3-Oxo-OPC6-CoA <=> OPC4-CoA. OPC4-CoA + Acetyl-CoA <=> CoA + 3-Oxo-OPC6-CoA (R07895, EC 2.3.1.16). Catalysed by acetyl-CoA acyltransferase: J0X27_08065, J0X27_08175, J0X27_08390, J0X27_16800.
- 3-Oxo-OPC4-CoA <=> (+)-7-Isojasmonic acid CoA. (+)-7-Isojasmonic acid CoA + Acetyl-CoA <=> CoA + 3-Oxo-OPC4-CoA (R07899, EC 2.3.1.16). Catalysed by acetyl-CoA acyltransferase: J0X27_08065, J0X27_08175, J0X27_08390, J0X27_16800.
- (R)-3-Hydroxybutanoyl-CoA <=> Crotonoyl-CoA. (R)-3-Hydroxybutanoyl-CoA <=> Crotonoyl-CoA + H2O (R03027, EC 4.2.1.55). Catalysed by 3-hydroxybutyryl-CoA dehydratase: J0X27_01860, J0X27_02395.
- (2S)-Ethylmalonyl-CoA <=> (2R)-Ethylmalonyl-CoA (R09979, EC 5.1.99.1). Catalysed by methylmalonyl-CoA/ethylmalonyl-CoA epimerase: mce.
- D-Erythrose 4-phosphate + Glycerone phosphate <=> Sedoheptulose 1,7-bisphosphate. Sedoheptulose 1,7-bisphosphate <=> Glycerone phosphate + D-Erythrose 4-phosphate (R01829, EC 4.1.2.13). Catalysed by fructose-bisphosphate aldolase, class I: J0X27_16485.
- D-Ribose 5-phosphate <=> D-Ribulose 5-phosphate (R01056, EC 5.3.1.6). Catalysed by ribose 5-phosphate isomerase A: rpiA (J0X27_09170).
- 7,8-Dihydroneopterin <=> 6-(Hydroxymethyl)-7,8-dihydropterin. 7,8-Dihydroneopterin <=> Glycolaldehyde + 6-(Hydroxymethyl)-7,8-dihydropterin (R03504, EC 4.1.2.25). Catalysed by dihydroneopterin aldolase: J0X27_16355.
- 6-(Hydroxymethyl)-7,8-dihydropterin <=> 6-Hydroxymethyl-7,8-dihydropterin diphosphate. ATP + 6-(Hydroxymethyl)-7,8-dihydropterin <=> AMP + 6-Hydroxymethyl-7,8-dihydropterin diphosphate (R03503, EC 2.7.6.3). Catalysed by 2-amino-4-hydroxy-6-hydroxymethyldihydropteridine diphosphokinase: J0X27_00790.
- 6-(Hydroxymethyl)-7,8-dihydropterin <=> Dihydropteroate. 6-(Hydroxymethyl)-7,8-dihydropterin + 4-Aminobenzoate <=> Dihydropteroate + H2O (R03066, EC 2.5.1.15). Catalysed by dihydropteroate synthase: folP (J0X27_00785); dihydrofolate synthase / dihydropteroate synthase: folP (J0X27_13225).
- 6-Hydroxymethyl-7,8-dihydropterin diphosphate <=> Dihydropteroate. 6-Hydroxymethyl-7,8-dihydropterin diphosphate + 4-Aminobenzoate <=> Diphosphate + Dihydropteroate (R03067, EC 2.5.1.15). Catalysed by dihydropteroate synthase: folP; dihydrofolate synthase / dihydropteroate synthase: folP.
- Dihydropteroate <=> Dihydrofolate. ATP + Dihydropteroate + L-Glutamate <=> ADP + Orthophosphate + Dihydrofolate (R02237, EC 6.3.2.12). Catalysed by dihydrofolate synthase / dihydropteroate synthase: folP.
- Dihydrofolate <=> Tetrahydrofolate. Tetrahydrofolate + NAD+ <=> Dihydrofolate + NADH + H+ (R00936, EC 1.5.1.3). Catalysed by dihydrofolate reductase: J0X27_02630.
- Dihydrofolate <=> Tetrahydrofolate. Tetrahydrofolate + NADP+ <=> Dihydrofolate + NADPH + H+ (R00939, EC 1.5.1.3). Catalysed by dihydrofolate reductase: J0X27_02630.
- 5'-Methylthioadenosine <=> S-Methyl-5-thio-D-ribose 1-phosphate. 5'-Methylthioadenosine + Orthophosphate <=> Adenine + S-Methyl-5-thio-D-ribose 1-phosphate (R01402, EC 2.4.2.28). Catalysed by 5'-methylthioadenosine phosphorylase: mtnP (J0X27_17270).
- Geranylgeranyl diphosphate <=> Prephytoene diphosphate. 2 Geranylgeranyl diphosphate <=> Diphosphate + Prephytoene diphosphate (R02065, EC 2.5.1.32). Catalysed by 15-cis-phytoene synthase: J0X27_13895.
- Prephytoene diphosphate <=> 15-cis-Phytoene. Prephytoene diphosphate <=> Diphosphate + 15-cis-Phytoene (R04218, EC 2.5.1.32). Catalysed by 15-cis-phytoene synthase: J0X27_13895.
- 5-Oxopentanoate <=> Glutarate. 5-Oxopentanoate + NAD+ + H2O <=> Glutarate + NADH + H+ (R02401, EC 1.2.1.20). Catalysed by succinate-semialdehyde dehydrogenase / glutarate-semialdehyde dehydrogenase: J0X27_08715, J0X27_16440.
